Organism: Homo sapiens
Category: Metabolite Pathway / Metabolic

Description:
A triglyceride (TG, triacylglycerol, TAG, or triacylglyceride) is an ester derived from glycerol and three fatty acids. Triglycerides are the main constituents of body fat in humans and other animals, as well as vegetable fat. They are also present in the blood to enable the bidirectional transference of adipose fat and blood glucose from the liver, and are a major component of human skin oils. (Wikipedia) De novo biosynthesis of triglycerides is also known as the phosphatidic acid pathway, and it is mainly associated with the liver and adipose tissue. All membrane-localized enzymes are coloured dark green in the image. First, dihydroxyacetone phosphate (or glycerone phosphate) from glycolysis is used by the cytosolic enzyme glycerol-3-phosphate dehydrogenase [NAD(+)] to synthesize sn-glycerol 3-phosphate. Second, the mitochondrial outer membrane enzyme glycerol-3-phosphate acyltransferase esterifies an acyl-group to the sn-1 position of sn-glycerol 3-phosphate to form 1-acyl-sn-glycerol 3-phosphate (lysophosphatidic acid or LPA). The next three steps are localized to the endoplasmic reticulum membrane. The enzyme 1-acyl-sn-glycerol-3-phosphate acyltransferase converts LPA into phosphatidic acid (1,2-diacyl-sn-glycerol 3-phosphate) by esterifying an acyl-group to the sn-2 position of the glycerol backbone. Next, magnesium-dependent phosphatidate phosphatase catalyzes the conversion of phosphatidic acid into diacylglycerol. Last, the enzyme diacylglycerol O-acyltransferase synthesizes triacylglycerol from diacylglycerol and a fatty acyl-CoA.

Reactions:
1. NADH + Dihydroxyacetone phosphate + Hydrogen Ion => NAD + Glycerol 3-phosphate; catalysed by Glycerol-3-phosphate dehydrogenase [NAD(+)], cytoplasmic (GPD1)
2. Docosanoyl-CoA + Glycerol 3-phosphate => Coenzyme A + LPA(22:0/0:0); catalysed by Glycerol-3-phosphate acyltransferase 1, mitochondrial (GPAM)
3. Isotetradecanoyl-CoA + LPA(22:0/0:0) => Coenzyme A + PA(22:0/i-14:0); catalysed by 1-acyl-sn-glycerol-3-phosphate acyltransferase alpha (AGPAT1)
4. Water + PA(22:0/i-14:0) => DG(22:0/i-14:0/0:0) + Phosphate; catalysed by Phosphatidate phosphatase LPIN1 (LPIN1)
5. DG(22:0/i-14:0/0:0) + Anteisopentacosanoyl-CoA => Coenzyme A + TG(22:0/i-14:0/a-25:0); catalysed by Diacylglycerol O-acyltransferase 1 (DGAT1)

Linked pathways:
Glycolysis via Dihydroxyacetone phosphate

Proteins:
Glycerol-3-phosphate acyltransferase 1, mitochondrial (GPAM, Q9HCL2); Glycerol-3-phosphate dehydrogenase [NAD(+)], cytoplasmic (GPD1, P21695); 1-acyl-sn-glycerol-3-phosphate acyltransferase alpha (AGPAT1, Q99943); Diacylglycerol O-acyltransferase 1 (DGAT1, O75907); Phosphatidate phosphatase LPIN1 (LPIN1, Q14693)

Metabolites:
Anteisopentacosanoyl-CoA; Coenzyme A; DG(22:0/i-14:0/0:0); Dihydroxyacetone phosphate; Docosanoyl-CoA; Glycerol 3-phosphate; Hydrogen Ion; Isotetradecanoyl-CoA; LPA(22:0/0:0); NAD; NADH; PA(22:0/i-14:0); Phosphate; TG(22:0/i-14:0/a-25:0); Water

References:
PMID 18238778, PMID 21873652, PMID 16214399, PMID 8944226, PMID 24549054, PMID 7772607, PMID 14702039, PMID 17974005

Pathway: De Novo Triacylglycerol Biosynthesis TG(22:0/i-14:0/a-25:0) (SMP0036553, PW037455)